Reactions with no subsystem in an organism or community that the file does not name
Subsystem of CLaspsy62_BM7 (cristalzucsd/Liberibacter), a genome-scale metabolic model of an organism or community that the file does not name. It holds 7 reactions and 8 genes.

1. 2-Oxogluterate dehydrogenase, EC 1.2.1.52, 1.2.4.2, 1.8.1.4
   Coenzyme A + Nicotinamide adenine dinucleotide + 2-Oxoglutarate → CO2 + Nicotinamide adenine dinucleotide - reduced + Succinyl-CoA  (unknownCompartment1)
   Genes: VBICanLib130745_1002 and VBICanLib130745_1000 and VBICanLib130745_1001

2. Aldehyde dehydrogenase (acetaldehyde, NAD), EC 1.2.1.3, 1.2.1.5
   H2O + Nicotinamide adenine dinucleotide + Acetaldehyde ⇌ 2 H+ + Nicotinamide adenine dinucleotide - reduced + Acetate  (unknownCompartment1)

3. HCO3 equilibration reaction, EC 4.2.1.1
   CO2 + H2O ⇌ H+ + Bicarbonate  (unknownCompartment1)

4. Succinate dehydrogenase, EC 1.3.5.1
   Succinate + Flavin adenine dinucleotide oxidized ⇌ Flavin adenine dinucleotide reduced + Fumarate  (unknownCompartment1)
   Genes: VBICanLib130745_0992 and VBICanLib130745_0993 and VBICanLib130745_0991

5. Succinate dehydrogenase (irreversible)
   Succinate + Ubiquinone-8 → Fumarate + Ubiquinol-8  (unknownCompartment1)
   Genes: VBICanLib130745_0992 and VBICanLib130745_0993

6. ATP maintenance requirement, EC 3.6.1.15, 3.6.1.3, 3.6.1.5
   ATP + H2O → H+ + ADP + Phosphate  (unknownCompartment1)
   Genes: VBICanLib130745_0125

7. NAD synthase (nh3), EC 6.3.1.5, 6.3.5.1
   ATP + Ammonium + Deamino-NAD+ → H+ + Nicotinamide adenine dinucleotide + AMP + Diphosphate  (unknownCompartment1)
   Genes: VBICanLib130745_0946

Genes: VBICanLib130745_1002, VBICanLib130745_1000, VBICanLib130745_1001, VBICanLib130745_0992, VBICanLib130745_0993, VBICanLib130745_0991, VBICanLib130745_0125, VBICanLib130745_0946